# Fatty acid degradation - Rhizobium sp. WYJ-E13
KEGG pathway rhiw00071
Organism: Rhizobium sp. WYJ-E13 (Prokaryotes > Bacteria > Alphaproteobacteria > Rhizobium)
Genes are placed on KEGG's reference pathway by orthology. The organism may not use every step.
Class: Metabolism > Lipid metabolism

[beta-Oxidation (module M00087, partly present)]
1) Palmitoyl-CoA => trans-Hexadec-2-enoyl-CoA. Palmitoyl-CoA + FAD <=> trans-Hexadec-2-enoyl-CoA + FADH2 (R01279, EC 1.3.8.7). Catalysed by acyl-CoA dehydrogenase: KQ933_18885, KQ933_26100.
2) trans-Hexadec-2-enoyl-CoA <=> (S)-3-Hydroxyhexadecanoyl-CoA. (S)-3-Hydroxyhexadecanoyl-CoA <=> trans-Hexadec-2-enoyl-CoA + H2O (R04738, EC 4.2.1.17). Catalysed by enoyl-CoA hydratase: KQ933_21530; 3-hydroxyacyl-CoA dehydrogenase / enoyl-CoA hydratase / 3-hydroxybutyryl-CoA epimerase: KQ933_00960.
3) (S)-3-Hydroxyhexadecanoyl-CoA <=> 3-Oxopalmitoyl-CoA. (S)-3-Hydroxyhexadecanoyl-CoA + NAD+ <=> 3-Oxopalmitoyl-CoA + NADH + H+ (R04737, EC 1.1.1.35). Catalysed by 3-hydroxyacyl-CoA dehydrogenase / enoyl-CoA hydratase / 3-hydroxybutyryl-CoA epimerase: KQ933_00960.
4) 3-Oxopalmitoyl-CoA <=> Tetradecanoyl-CoA + Acetyl-CoA. Reaction R03991. No gene is listed for this step.
5) Tetradecanoyl-CoA => trans-Tetradec-2-enoyl-CoA. Tetradecanoyl-CoA + FAD <=> trans-Tetradec-2-enoyl-CoA + FADH2 (R03990, EC 1.3.8.7). Catalysed by acyl-CoA dehydrogenase: KQ933_18885, KQ933_26100.
6) trans-Tetradec-2-enoyl-CoA <=> (S)-3-Hydroxytetradecanoyl-CoA. (S)-3-Hydroxytetradecanoyl-CoA <=> trans-Tetradec-2-enoyl-CoA + H2O (R04740, EC 4.2.1.17). Catalysed by enoyl-CoA hydratase: KQ933_21530; 3-hydroxyacyl-CoA dehydrogenase / enoyl-CoA hydratase / 3-hydroxybutyryl-CoA epimerase: KQ933_00960.
7) (S)-3-Hydroxytetradecanoyl-CoA <=> 3-Oxotetradecanoyl-CoA. (S)-3-Hydroxytetradecanoyl-CoA + NAD+ <=> 3-Oxotetradecanoyl-CoA + NADH (R04739, EC 1.1.1.35). Catalysed by 3-hydroxyacyl-CoA dehydrogenase / enoyl-CoA hydratase / 3-hydroxybutyryl-CoA epimerase: KQ933_00960.
8) 3-Oxotetradecanoyl-CoA <=> Lauroyl-CoA + Acetyl-CoA. Reaction R03858. No gene is listed for this step.
9) Lauroyl-CoA => 2-trans-Dodecenoyl-CoA. Lauroyl-CoA + FAD <=> 2-trans-Dodecenoyl-CoA + FADH2 (R03857, EC 1.3.8.7). Catalysed by acyl-CoA dehydrogenase: KQ933_18885, KQ933_26100.
10) 2-trans-Dodecenoyl-CoA <=> (S)-3-Hydroxydodecanoyl-CoA. (S)-3-Hydroxydodecanoyl-CoA <=> 2-trans-Dodecenoyl-CoA + H2O (R04170, EC 4.2.1.17). Catalysed by enoyl-CoA hydratase: KQ933_21530; 3-hydroxyacyl-CoA dehydrogenase / enoyl-CoA hydratase / 3-hydroxybutyryl-CoA epimerase: KQ933_00960.
11) (S)-3-Hydroxydodecanoyl-CoA <=> 3-Oxododecanoyl-CoA. (S)-3-Hydroxydodecanoyl-CoA + NAD+ <=> 3-Oxododecanoyl-CoA + NADH + H+ (R04741, EC 1.1.1.35). Catalysed by 3-hydroxyacyl-CoA dehydrogenase / enoyl-CoA hydratase / 3-hydroxybutyryl-CoA epimerase: KQ933_00960.
12) 3-Oxododecanoyl-CoA <=> Decanoyl-CoA + Acetyl-CoA. Reaction R04742. No gene is listed for this step.
13) Decanoyl-CoA => trans-Dec-2-enoyl-CoA. Decanoyl-CoA + FAD <=> trans-Dec-2-enoyl-CoA + FADH2 (R04754, EC 1.3.8.7). Catalysed by acyl-CoA dehydrogenase: KQ933_18885, KQ933_26100.
14) trans-Dec-2-enoyl-CoA <=> (S)-Hydroxydecanoyl-CoA. (S)-Hydroxydecanoyl-CoA <=> trans-Dec-2-enoyl-CoA + H2O (R04744, EC 4.2.1.17). Catalysed by enoyl-CoA hydratase: KQ933_21530; 3-hydroxyacyl-CoA dehydrogenase / enoyl-CoA hydratase / 3-hydroxybutyryl-CoA epimerase: KQ933_00960.
15) (S)-Hydroxydecanoyl-CoA <=> 3-Oxodecanoyl-CoA. Reaction R04743. No gene is listed for this step.
16) 3-Oxodecanoyl-CoA <=> Octanoyl-CoA + Acetyl-CoA. Reaction R03778. No gene is listed for this step.
17) Octanoyl-CoA => trans-Oct-2-enoyl-CoA. Octanoyl-CoA + FAD <=> trans-Oct-2-enoyl-CoA + FADH2 (R03777, EC 1.3.8.7). Catalysed by acyl-CoA dehydrogenase: KQ933_18885, KQ933_26100.
18) trans-Oct-2-enoyl-CoA <=> (S)-3-Hydroxyoctanoyl-CoA. (S)-3-Hydroxyoctanoyl-CoA <=> trans-Oct-2-enoyl-CoA + H2O (R04746, EC 4.2.1.17). Catalysed by enoyl-CoA hydratase: KQ933_21530; 3-hydroxyacyl-CoA dehydrogenase / enoyl-CoA hydratase / 3-hydroxybutyryl-CoA epimerase: KQ933_00960.
19) (S)-3-Hydroxyoctanoyl-CoA <=> 3-Oxooctanoyl-CoA. (S)-3-Hydroxyoctanoyl-CoA + NAD+ <=> 3-Oxooctanoyl-CoA + NADH + H+ (R04745, EC 1.1.1.35). Catalysed by 3-hydroxyacyl-CoA dehydrogenase / enoyl-CoA hydratase / 3-hydroxybutyryl-CoA epimerase: KQ933_00960.
20) 3-Oxooctanoyl-CoA <=> Hexanoyl-CoA + Acetyl-CoA. Reaction R04747. No gene is listed for this step.
21) Hexanoyl-CoA => trans-Hex-2-enoyl-CoA. Hexanoyl-CoA + FAD <=> trans-Hex-2-enoyl-CoA + FADH2 (R04751, EC 1.3.8.1, 1.3.8.7). Catalysed by butyryl-CoA dehydrogenase: KQ933_24260; acyl-CoA dehydrogenase: KQ933_18885, KQ933_26100.
22) trans-Hex-2-enoyl-CoA <=> (S)-Hydroxyhexanoyl-CoA. (S)-Hydroxyhexanoyl-CoA <=> trans-Hex-2-enoyl-CoA + H2O (R04749, EC 4.2.1.17). Catalysed by enoyl-CoA hydratase: KQ933_21530; 3-hydroxyacyl-CoA dehydrogenase / enoyl-CoA hydratase / 3-hydroxybutyryl-CoA epimerase: KQ933_00960.
23) (S)-Hydroxyhexanoyl-CoA <=> 3-Oxohexanoyl-CoA. (S)-Hydroxyhexanoyl-CoA + NAD+ <=> 3-Oxohexanoyl-CoA + NADH + H+ (R04748, EC 1.1.1.35). Catalysed by 3-hydroxyacyl-CoA dehydrogenase / enoyl-CoA hydratase / 3-hydroxybutyryl-CoA epimerase: KQ933_00960.
24) 3-Oxohexanoyl-CoA <=> Butanoyl-CoA + Acetyl-CoA. Acetyl-CoA + Butanoyl-CoA <=> CoA + 3-Oxohexanoyl-CoA (R01177, EC 2.3.1.9). Catalysed by acetyl-CoA C-acetyltransferase: KQ933_00955, KQ933_19030, KQ933_24255, KQ933_33165.
25) Butanoyl-CoA => Crotonoyl-CoA. Butanoyl-CoA + FAD <=> FADH2 + Crotonoyl-CoA (R01175, EC 1.3.8.1, 1.3.8.7). Catalysed by butyryl-CoA dehydrogenase: KQ933_24260; acyl-CoA dehydrogenase: KQ933_18885, KQ933_26100.
26) Crotonoyl-CoA <=> (S)-3-Hydroxybutanoyl-CoA. (S)-3-Hydroxybutanoyl-CoA <=> Crotonoyl-CoA + H2O (R03026, EC 4.2.1.17). Catalysed by enoyl-CoA hydratase: KQ933_21530; 3-hydroxyacyl-CoA dehydrogenase / enoyl-CoA hydratase / 3-hydroxybutyryl-CoA epimerase: KQ933_00960.
27) (S)-3-Hydroxybutanoyl-CoA <=> Acetoacetyl-CoA. (S)-3-Hydroxybutanoyl-CoA + NAD+ <=> Acetoacetyl-CoA + NADH + H+ (R01975, EC 1.1.1.35). Catalysed by 3-hydroxyacyl-CoA dehydrogenase / enoyl-CoA hydratase / 3-hydroxybutyryl-CoA epimerase: KQ933_00960.
28) Acetoacetyl-CoA <=> Acetyl-CoA. 2 Acetyl-CoA <=> CoA + Acetoacetyl-CoA (R00238, EC 2.3.1.9). Catalysed by acetyl-CoA C-acetyltransferase: KQ933_00955, KQ933_19030, KQ933_24255, KQ933_33165.

[Further reactions]
  Hexadecanoic acid <=> Palmitoyl-CoA. ATP + Hexadecanoic acid + CoA <=> AMP + Palmitoyl-CoA + Diphosphate (R01280, EC 6.2.1.3). Catalysed by long-chain-fatty-acid---CoA ligase: KQ933_00550.
  (S)-3-Hydroxybutanoyl-CoA <=> (R)-3-Hydroxybutanoyl-CoA (R03276, EC 5.1.2.3). Catalysed by 3-hydroxyacyl-CoA dehydrogenase / enoyl-CoA hydratase / 3-hydroxybutyryl-CoA epimerase: KQ933_00960.
  Glutaryl-CoA => Crotonoyl-CoA. Glutaryl-CoA + FAD <=> FADH2 + Crotonoyl-CoA + CO2 (R02487, EC 1.3.8.6). Catalysed by glutaryl-CoA dehydrogenase: KQ933_27315.
  Primary alcohol <=> Aldehyde. Primary alcohol + NAD+ <=> Aldehyde + NADH + H+ (R00623, EC 1.1.1.1). Catalysed by alcohol dehydrogenase: KQ933_03165; S-(hydroxymethyl)glutathione dehydrogenase / alcohol dehydrogenase: KQ933_07665; alcohol dehydrogenase, propanol-preferring: KQ933_10015, adhP (KQ933_29030), KQ933_29355.
  Aldehyde <=> Fatty acid. Aldehyde + NAD+ + H2O <=> Fatty acid + NADH + H+ (R00631, EC 1.2.1.3). Catalysed by aldehyde dehydrogenase (NAD+): KQ933_23695, KQ933_30440, KQ933_31430, KQ933_33215.
  Oxidized rubredoxin => Reduced rubredoxin. 2 Reduced rubredoxin + NAD+ + H+ <=> 2 Oxidized rubredoxin + NADH (R02000, EC 1.18.1.3). Catalysed by 3-phenylpropionate/trans-cinnamate dioxygenase ferredoxin reductase component: KQ933_04170.

[Modules complete in this genome]
  beta-Oxidation, acyl-CoA synthesis (M00086)
